Membrane Lipid Metabolism in an organism or community that the file does not name
Subsystem of ZS_bin_24_pep (JianfengLiu1/Biohydrogen_GEMs_iMeta), a genome-scale metabolic model of an organism or community that the file does not name. It holds 24 reactions and 7 genes.
The model file names no subsystems; reactions are grouped by the subsystem or pathway that their identifiers have in BiGG, VMH, KEGG or MetaCyc, so a group may be only a fragment of its pathway.

- 3-Oxooctanoyl-CoA + CoA → Acetyl-CoA + Hexanoyl-CoA (n-C6:0CoA) in the cytosol. 3-ketoacyl-CoA thiolase, no gene assigned.
- 2 Acetyl-CoA ⇌ Acetoacetyl-CoA + CoA in the cytosol. Acetyl-CoA C-acetyltransferase (EC 2.3.1.9), encoded by ZS_bin_24_GM000300. Rhea 21036, 21037; KEGG R00238; MetaNetX MNXR95194.
- Acetyl-CoA + Butanoyl-CoA ⇌ 3-Oxohexanoyl-CoA + CoA in the cytosol. Acetyl-CoA C-acyltransferase (butanoyl-CoA) (r) (EC 2.3.1.16, 2.3.1.9), no gene assigned. Rhea 31111, 31112; KEGG R01177; MetaNetX MNXR95196.
- 3-Oxohexanoyl-CoA + H+ + NADH ⇌ (S)-3-Hydroxyhexanoyl-CoA + NAD+ in the cytosol. 3-hydroxyacyl-CoA dehydrogenase (3-oxohexanoyl-CoA) (EC 1.1.1.211, 1.1.1.35), no gene assigned. Rhea 31143, 31144; KEGG R04748; MetaNetX MNXR100543.
- (S)-3-Hydroxyhexanoyl-CoA ⇌ H2O + Trans-Hex-2-enoyl-CoA in the cytosol. 3-hydroxyacyl-CoA dehydratase (3-hydroxyhexanoyl-CoA) (EC 4.2.1.17, 4.2.1.74), encoded by ZS_bin_24_GM000057. Rhea 30547, 30548; KEGG R04749; MetaNetX MNXR97886.
- Acetyl-CoA + Tetradecanoyl-CoA (n-C14:0CoA) ⇌ 3-Oxohexadecanoyl-CoA + CoA in the cytosol. Acetyl-CoA C-acyltransferase (tetradecanoyl-CoA) (r) (EC 2.3.1.155, 2.3.1.16, 2.3.1.9), no gene assigned. Rhea 18161, 18162; KEGG R03991; MetaNetX MNXR95203.
- 3-Oxohexadecanoyl-CoA + H+ + NADH ⇌ (S)-3-Hydroxyhexadecanoyl-CoA + NAD+ in the cytosol. 3-hydroxyacyl-CoA dehydrogenase (3-oxohexadecanoyl-CoA) (EC 1.1.1.211, 1.1.1.35), no gene assigned. Rhea 31159, 31160; KEGG R04737; MetaNetX MNXR100548.
- (S)-3-Hydroxyhexadecanoyl-CoA ⇌ H2O + Trans-Hexadec-2-enoyl-CoA in the cytosol. 3-hydroxyacyl-CoA dehydratase (3-hydroxyhexadecanoyl-CoA) (EC 4.2.1.17, 4.2.1.74), encoded by ZS_bin_24_GM000057. Rhea 31163, 31164; KEGG R04738; MetaNetX MNXR97892.
- Hexadecenoyl-CoA (n-C16:1CoA) ⇌ Trans-Hexadec-2-enoyl-CoA in the cytosol. 3-cis-2-trans-enoyl-CoA isomerase (EC 5.3.3.8), encoded by ZS_bin_24_GM000057. MetaNetX MNXR96941.
- 3-Oxooctadecanoyl-CoA + CoA ⇌ Acetyl-CoA + Palmitoyl-CoA (n-C16:0CoA) in the cytosol. Acetyl-CoA acyltransferase (hexadecanoyl-CoA), (r), no gene assigned. Rhea 35279, 35280; MetaNetX MNXR95204.
- Acetyl-CoA + ATP + Bicarbonate → ADP + H+ + Malonyl CoA + Phosphate in the cytosol. Acetyl-CoA carboxylase (EC 6.4.1.2), encoded by ZS_bin_24_GM000979. Rhea 11308, 11309; KEGG R00742; MetaNetX MNXR95219.
- 3-Oxotetradecanoyl-CoA + CoA → Acetyl-CoA + Dodecanoyl-CoA (n-C12:0CoA) in the cytosol. 3-ketoacyl-CoA thiolase, no gene assigned.
- Tetradecenoyl-CoA (n-C14:1CoA) ⇌ Trans-Tetradec-2-enoyl-CoA in the cytosol. 3-cis-2-trans-enoyl-CoA isomerase (EC 5.3.3.8), encoded by ZS_bin_24_GM000057. MetaNetX MNXR96940.
- Octadecenoyl-CoA (n-C18:1CoA) ⇌ Trans-Octadec-2-enoyl-CoA in the cytosol. 3-cis-2-trans-enoyl-CoA isomerase (EC 5.3.3.8), encoded by ZS_bin_24_GM000057. MetaNetX MNXR96942.
- (S)-3-Hydroxyoctadecanoyl-CoA ⇌ H2O + Trans-Octadec-2-enoyl-CoA in the cytosol. 3-hydroxyacyl-CoA dehydratase (3-hydroxyoctadecanoyl-CoA) (EC 4.2.1.134, 4.2.1.17), encoded by ZS_bin_24_GM000057. MetaNetX MNXR97893.
- (S)-3-Hydroxybutanoyl-CoA ⇌ Crotonoyl-CoA + H2O in the cytosol. 3-hydroxyacyl-CoA dehydratase (3-hydroxybutanoyl-CoA) (EC 4.2.1.150, 4.2.1.17, 4.2.1.55), encoded by ZS_bin_24_GM000057. Rhea 26558, 26559; KEGG R03026; MetaNetX MNXR97883.
- Crotonoyl-CoA + FADH2 → Butanoyl-CoA + FAD in the cytosol. Acyl-CoA dehydrogenase (butanoyl-CoA), encoded by ZS_bin_24_GM000738 or ZS_bin_24_GM000739 or ZS_bin_24_GM000740.
- Butanoyl-CoA + FAD → Crotonoyl-CoA + FADH2 in the cytosol. Acyl-CoA dehydrogenase (butanoyl-CoA) (EC 1.3.3.6, 1.3.8.1, 1.3.8.7, 1.3.99.-, 1.3.99.3), no gene assigned. Rhea 24004, 24005; KEGG R01175; MetaNetX MNXR95302.
- (S)-3-Hydroxydodecanoyl-CoA ⇌ Trans-Dodec-2-enoyl-CoA + H2O in the cytosol. 3-hydroxyacyl-CoA dehydratase (3-hydroxydodecanoyl-CoA) (EC 4.2.1.17, 4.2.1.74), encoded by ZS_bin_24_GM000057. Rhea 31075, 31076; KEGG R04170; MetaNetX MNXR97890.
- (S)-3-Hydroxybutanoyl-CoA + NAD+ → Acetoacetyl-CoA + H+ + NADH in the cytosol. 3-hydroxyacyl-CoA dehydrogenase (acetoacetyl-CoA) (EC 1.1.1.35), encoded by ZS_bin_24_GM000648. Rhea 30799, 30800; KEGG R01975; MetaNetX MNXR100541.
- 3-Oxooctanoyl-CoA + H+ + NADH ⇌ (S)-3-Hydroxyoctanoyl-CoA + NAD+ in the cytosol. 3-hydroxyacyl-CoA dehydrogenase (3-oxooctanoyl-CoA) (EC 1.1.1.211, 1.1.1.35), no gene assigned. Rhea 31195, 31196; KEGG R04745; MetaNetX MNXR100544.
- (S)-3-Hydroxyoctanoyl-CoA ⇌ H2O + Trans-Oct-2-enoyl-CoA in the cytosol. 3-hydroxyacyl-CoA dehydratase (3-hydroxyoctanoyl-CoA) (EC 4.2.1.17, 4.2.1.74), encoded by ZS_bin_24_GM000057. Rhea 31199, 31200; KEGG R04746; MetaNetX MNXR97888.
- 3-Oxooctadecanoyl-CoA + H+ + NADH ⇌ (S)-3-Hydroxyoctadecanoyl-CoA + NAD+ in the cytosol. 3-hydroxyacyl-CoA dehydrogenase (3-oxooctadecanoyl-CoA), peroxisomal (EC 1.1.1.35), no gene assigned. MetaNetX MNXR100549.
- (S)-3-Hydroxyoctadecanoyl-CoA + NAD+ → 3-Oxooctadecanoyl-CoA + H+ + NADH in the cytosol. 3-hydroxyacyl-CoA dehydrogenase (3-oxooctadecanoyl-CoA) (EC 1.1.1.35), no gene assigned. MetaNetX MNXR100549.